Alanine and aspartate metabolism in Streptococcus mutans TCI 75
Subsystem of AGORA2 Streptococcus mutans TCI 75, a genome-scale metabolic model of Streptococcus mutans TCI 75, version 2.01. It holds 8 reactions and 14 genes.

reaction | equation | compartment | EC | gene rule | PMID
ALAR: Alanine Racemase | L-alanine <=> D-alanine | cytosol | 5.1.1.1 | (WP_002266291.1 or K5A_RS0108160) or WP_029550941.1 | -
ALAALA: D-alanine--D-alanine ligase (EC 6.3.2.4) | 2 D-alanine + ATP => ADP + D-Alanyl-D-alanine + H+ + phosphate | cytosol | 6.3.2.4 | - | -
NACASPAH: N-Acetyl-L-Aspartate Amidohydrolase | N-acetyl-L-aspartate(2-) + H2O => Acetate + L-aspartate | cytosol | 3.5.1.15 | K5A_RS0108115 | -
ARGSS: Argininosuccinate Synthase | L-aspartate + ATP + L-citrulline => AMP + N(omega)-(L-Arginino)succinate + H+ + Diphosphate | cytosol | 6.3.4.5 | WP_002264885.1 or K5A_RS0101455 | -
ARGSL: Argininosuccinate Lyase | N(omega)-(L-Arginino)succinate <=> L-arginine + Fumarate | cytosol | 4.3.2.1 | WP_002262512.1 or K5A_RS0101460 | -
ASNS1: Asparagine Synthase (Glutamine-Hydrolysing) | L-aspartate + ATP + L-glutamine + H2O => AMP + L-asparagine + L-glutamate + H+ + Diphosphate | cytosol | 6.3.5.4 | - | -
r0127: L-Asparagine Amidohydrolase / Cyanoamino Acid Metabolism / Nitrogen Metabolism Ec:3.5.1.1 Ec:3.5.1.38 | L-asparagine + H2O => L-aspartate + Ammonium | cytosol | 3.5.1.38 | K5A_RS0108145 or WP_002271208.1 | -
ASPTA: Aspartate Transaminase | 2-Oxoglutarate + L-aspartate <=> L-glutamate + Oxaloacetate | cytosol | 2.6.1.1 | K5A_RS0105900 or K5A_RS0102875 or WP_002278564.1 or K5A_RS0103620 | -

Genes: WP_002266291.1, K5A_RS0108160, WP_029550941.1, WP_002262512.1, K5A_RS0101460, WP_002264885.1, K5A_RS0101455, K5A_RS0105900, K5A_RS0102875, WP_002278564.1, K5A_RS0103620, K5A_RS0108115, K5A_RS0108145, WP_002271208.1